One subsystem of 1196174.3 (emmamglass/PATHGENN), a genome-scale metabolic model of Listeria monocytogenes serotype 4b str. 02-6679: 14 reactions and 14 genes.
The model file names no subsystems; reactions are grouped by the subsystem or pathway that their identifiers have in BiGG, VMH, KEGG or MetaCyc, so a group may be only a fragment of its pathway.
Gene identifiers with a prefix, such as lmf:LMOf2365_1962, appear to be sequence matches in KEGG and can belong to other species.

- H2O + GTP -> Formamidopyrimidine nucleoside triphosphate + H+ in the cytosol. Gtp 8,9-Hydrolase (EC 3.5.4.16), encoded by lmf:LMOf2365_1962 or fmo:C4N19_01830.
- H2O + Formamidopyrimidine nucleoside triphosphate <-> 2,5-Diaminopyrimidine nucleoside triphosphate + Formate + H+ in the cytosol. Formamidopyrimidine Nucleoside Triphosphate Amidohydrolase (EC 3.5.4.16), encoded by lmf:LMOf2365_1962 or fmo:C4N19_01830.
- 2,5-Diaminopyrimidine nucleoside triphosphate <-> 2,5-Diamino-6-(5'-triphosphoryl-3',4'-trihydroxy-2'-oxopentyl)- amino-4-oxopyrimidine in the cytosol. 2,5-Diaminopyrimidine Nucleoside Triphosphate Mutase (EC 3.5.4.16), encoded by lmf:LMOf2365_1962 or fmo:C4N19_01830.
- 2,5-Diamino-6-(5'-triphosphoryl-3',4'-trihydroxy-2'-oxopentyl)- amino-4-oxopyrimidine -> 7,8-Dihydroneopterin 3'-triphosphate + H2O in the cytosol. 2-Amino-4-Hydroxy-6-(Erythro-1,2,3-Trihydroxypropyl) Dihydropteridine Triphosphate Hydrolase (EC 3.5.4.16), encoded by lmf:LMOf2365_1962 or fmo:C4N19_01830.
- H2O + 7,8-Dihydroneopterin 3'-triphosphate -> Dihydroneopterin phosphate + PPi + H+ in the cytosol. Dihydroneopterin triphosphate pyrophosphatase (EC 3.6.1.-, 3.6.1.67), encoded by nit:NAL212_2038 or lmf:LMOf2365_2679.
- 3 H2O + 7,8-Dihydroneopterin 3'-triphosphate -> 3 Phosphate + 2 H+ + Dihydroneopterin in the cytosol. 2-Amino-4-Hydroxy-6-(Erythro-1,2,3-Trihydroxypropyl) Dihydropteridine Triphosphate Phosphohydrolase (Alkaline Optimum) (EC 3.1.3.1), encoded by llm:llmg_1854.
- Dihydroneopterin <-> Glycolaldehyde + 6-hydroxymethyl dihydropterin in the cytosol. Dihydroneopterin Aldolase (EC 4.1.2.25), encoded by lmf:LMOf2365_0237.
- 6-hydroxymethyl dihydropterin + ABEE <-> H2O + Dihydropteroate in the cytosol. 2-Amino-4-hydroxy-6-hydroxymethyl-7,8-dihydropteridine:4- (EC 2.5.1.15), encoded by lmf:LMOf2365_0236 or lmoj:LM220_22815.
- ATP + L-Glutamate + Dihydropteroate -> ADP + Phosphate + H+ + Dihydrofolate in the cytosol. 7,8-dihydrofolate synthetase (EC 6.3.2.12, 6.3.2.17), encoded by lmf:LMOf2365_1572.
- ATP + 6-hydroxymethyl dihydropterin <-> AMP + 2 H+ + 2-Amino-4-hydroxy-6-hydroxymethyl-7-8-dihydropteridinediphosphate in the cytosol. 2-amino-4-hydroxy-6-hydroxymethyldihydropteridine diphosphokinase (EC 2.7.6.3), encoded by lmf:LMOf2365_0238.
- ABEE + 2-Amino-4-hydroxy-6-hydroxymethyl-7-8-dihydropteridinediphosphate -> Dihydropteroate + PPi in the cytosol. (2-amino-4-hydroxy-7,8-dihydropteridin-6-yl)methyl-diphosphate:4-aminobenzoate 2-amino-4-hydroxydihydropteridine-6-methenyltransferase (EC 2.5.1.15), encoded by lmf:LMOf2365_0236 or lmoj:LM220_22815.
- L-Glutamine + Chorismate <-> ADC + L-Glutamate in the cytosol. Aminodeoxychorismate Synthase (EC 2.6.1.85), encoded by hco:LOKO_02855 or lmc:Lm4b_02724 or lmoz:LM1816_02832.
- ADC -> Pyruvate + H+ + ABEE in the cytosol. Aminodeoxychorismate Lyase (EC 4.1.3.38), encoded by lmc:Lm4b_02724.
- H2O + GTP -> 8-amino-2,12,12-trihydroxy-4,4a,5a,6,9,10,11,11a,12,12a-decahydro-[1,3,2]dioxaphosphinino[4',5':5,6]pyrano[3,2-g]pteridine 2-oxide + PPi + H+ in the cytosol. Molybdenum Cofactor Biosynthesis Protein 1 (EC 4.1.99.18), encoded by lmc:Lm4b_01067.

Genes: lmf:LMOf2365_0236, lmoj:LM220_22815, lmf:LMOf2365_1962, fmo:C4N19_01830, lmf:LMOf2365_0238, nit:NAL212_2038, lmf:LMOf2365_2679, hco:LOKO_02855, lmc:Lm4b_02724, lmoz:LM1816_02832, lmc:Lm4b_01067, lmf:LMOf2365_0237, lmf:LMOf2365_1572, llm:llmg_1854

Subsystem: Folate biosynthesis